superpathway of chorismate metabolism in an organism or community that the file does not name
Subsystem of Soybean_GSMM (LucianaMartins26/DielModels), a genome-scale metabolic model of an organism or community that the file does not name. It holds 48 reactions and 125 genes.
The model file names no subsystems; reactions are grouped by the subsystem or pathway that their identifiers have in BiGG, VMH, KEGG or MetaCyc, so a group may be only a fragment of its pathway.

1. Chorismate pyruvatemutase (CHORISMATEMUT-RXN_c)
   chorismate ⇌ prephenate  (cytosol)
   Genes: GN7V-45275 or GN7V-45615 or GN7V-46501 or GN7V-48809 or GN7V-52517 or GN7V-54594 or GN7V-55406 or GN7V-58256 or GN7V-63093 or GN7V-64424

2. Prephenate hydro-lyase (decarboxylating) (PREPHENATEDEHYDRAT-RXN_c)
   prephenate + H+ → CO2 + 2-oxo-3-phenylpropanoate + H2O  (cytosol)
   Genes: GN7V-65444 or GN7V-43360 or GN7V-45036 or GN7V-55523 or GN7V-55750 or GN7V-60648

3. L-phenylalanine aminotransferase (RXN-10814_c)
   2-oxoglutarate + L-Phenylalanine ⇌ L-glutamate + 2-oxo-3-phenylpropanoate  (cytosol)

4. Tyrosine transaminase (TYROSINE-AMINOTRANSFERASE-RXN_c)
   2-oxoglutarate + L-Tyrosine ⇌ L-glutamate + 4-hydroxyphenylpyruvate  (cytosol)
   Genes: GN7V-64082 or GN7V-42853

5. Dihydroneopterin monophosphate dephosphorylase (DIHYDRONEOPTERIN-MONO-P-DEPHOS-RXN_c)
   7,8-dihydroneopterin 3'-phosphate + H2O → 7,8-dihydroneopterin + phosphate  (cytosol)

6. 2-Amino-4-hydroxy-6-(D-erythro-1,2,3-trihydroxypropyl)-7,8- (H2NEOPTERINALDOL-RXN_c)
   7,8-dihydroneopterin → 6-hydroxymethyl dihydropterin + glycolaldehyde  (cytosol)
   Genes: GN7V-57113 or GN7V-54689 or GN7V-54421 or GN7V-53607

7. GTP 7,8-8,9-dihydrolase (GTP-CYCLOHYDRO-I-RXN_c)
   GTP + H2O → 7,8-dihydroneopterin 3'-triphosphate + Formate + H+  (cytosol)
   Genes: GN7V-46415 or GN7V-48468 or GN7V-49072 or GN7V-50697 or GN7V-55026

8. Dihydroneopterin triphosphate pyrophosphatase (H2NEOPTERINP3PYROPHOSPHOHYDRO-RXN_c)
   7,8-dihydroneopterin 3'-triphosphate + H2O → 7,8-dihydroneopterin 3'-phosphate + diphosphate + H+  (cytosol)
   Genes: GN7V-44698 or GN7V-49923 or GN7V-42032 or GN7V-51401 or GN7V-66322 or GN7V-66737

9. rxn03394 (2-OCTAPRENYLPHENOL-HYDROX-RXN_c)
   2-octaprenylphenol + NADPH + oxygen + H+ → 3-(all-trans-octaprenyl)benzene-1,2-diol + NADP+ + H2O  (cytosol)
   Genes: GN7V-43358

10. 2-octaprenyl-6-hydroxyphenyl methylase (2-OCTAPRENYL-6-OHPHENOL-METHY-RXN_c)
   3-(all-trans-octaprenyl)benzene-1,2-diol + S-adenosyl-L-methionine → 2-methoxy-6-(all-trans-octaprenyl)phenol + S-adenosyl-L-homocysteine + H+  (cytosol)

11. 2-succinyl-5-enolpyruvyl-6-hydroxy-3-cyclohexene-1-carboxylate (2.5.1.64-RXN_c)
   2-oxoglutarate + isochorismate + H+ → CO2 + 2-succinyl-5-enolpyruvyl-6-hydroxy-3-cyclohexene-1-carboxylate  (cytosol)
   Genes: GN7V-65523 or GN7V-65998 or GN7V-66065 or GN7V-66162 or GN7V-66300 or GN7V-66557 or GN7V-66736 or GN7V-66933 or GN7V-66946 or GN7V-67205 or GN7V-50148

12. 2-succinyl-6-hydroxy-2,4-cyclohexadiene-1-carboxylate synthase (RXN-9310_c)
   2-succinyl-5-enolpyruvyl-6-hydroxy-3-cyclohexene-1-carboxylate → (1R,6R)-6-hydroxy-2-succinylcyclohexa-2,4-diene-1-carboxylate + pyruvate  (cytosol)
   Genes: GN7V-50148 or GN7V-65523 or GN7V-65998 or GN7V-66065 or GN7V-66162 or GN7V-66300 or GN7V-66557 or GN7V-66736 or GN7V-66933 or GN7V-66946 or GN7V-67205

13. O-succinylbenzoate-CoA synthase (O-SUCCINYLBENZOATE-COA-SYN-RXN_c)
   (1R,6R)-6-hydroxy-2-succinylcyclohexa-2,4-diene-1-carboxylate → 2-succinylbenzoate + H2O  (cytosol)
   Genes: GN7V-50148 or GN7V-65523 or GN7V-65998 or GN7V-66065 or GN7V-66162 or GN7V-66300 or GN7V-66557 or GN7V-66736 or GN7V-66933 or GN7V-66946 or GN7V-67205

14. O-Succinylbenzoate:CoA ligase (AMP-forming) (O-SUCCINYLBENZOATE-COA-LIG-RXN_c)
   ATP + coenzyme A + 2-succinylbenzoate → AMP + 4-(2'-carboxyphenyl)-4-oxobutyryl-CoA + diphosphate  (cytosol)
   Genes: GN7V-40930 or GN7V-55327

15. rxn05024 (NAPHTHOATE-SYN-RXN_c)
   4-(2'-carboxyphenyl)-4-oxobutyryl-CoA + H+ → 1,4-dihydroxy-2-naphthoyl-CoA + H2O  (cytosol)
   Genes: GN7V-53463 or GN7V-63463

16. rxn05023 (RXN-9311_c)
   1,4-dihydroxy-2-naphthoyl-CoA + H2O → coenzyme A + 1,4-dihydroxy-2-naphthoate + H+  (cytosol)
   Genes: GN7V-50148 or GN7V-64560 or GN7V-64907 or GN7V-64910 or GN7V-65257 or GN7V-65523 or GN7V-65912 or GN7V-65998 or GN7V-66065 or GN7V-66162 or GN7V-66300 or GN7V-66440 or GN7V-66557 or GN7V-66736 or GN7V-66933 or GN7V-66946 or GN7V-67205 or GN7V-67307

17. 1,4-dihydroxy-2-naphthoate octaprenyltransferase (DMK-RXN_c)
   1,4-dihydroxy-2-naphthoate + all-trans-octaprenyl diphosphate + H+ → CO2 + demethylmenaquinol-8 + diphosphate  (cytosol)

18. S-adenosylmethione:2-demthylmenaquinole methyltransferase (menaquinone 8) (ADOMET-DMK-METHYLTRANSFER-RXN_c)
   demethylmenaquinol-8 + S-adenosyl-L-methionine → S-adenosyl-L-homocysteine + H+ + menaquinol-8  (cytosol)

19. 3-demethylubiquinone-8 3-O-methyltransferase (DHHB-METHYLTRANSFER-RXN_c)
   3-demethylubiquinol-8 + S-adenosyl-L-methionine → S-adenosyl-L-homocysteine + ubiquinol-8 + H+  (cytosol)

20. ATP:2-amino-4-hydroxy-6-hydroxymethyl-7,8-dihydropteridine (H2PTERIDINEPYROPHOSPHOKIN-RXN_m)
   6-hydroxymethyl dihydropterin + ATP → AMP + (2-amino-4-hydroxy-7,8-dihydropteridin-6-yl)methyl diphosphate + H+  (mitochondrion)
   Genes: GN7V-55034 or GN7V-46711

21. 2-Amino-4-hydroxy-6-hydroxymethyl-7,8-dihydropteridine- (H2PTEROATESYNTH-RXN_m)
   (2-amino-4-hydroxy-7,8-dihydropteridin-6-yl)methyl diphosphate + ABEE → 7,8-dihydropteroate + diphosphate  (mitochondrion)

22. 7,8-dihydropteroate:L-glutamate ligase (ADP-forming) (DIHYDROFOLATESYNTH-RXN_m)
   7,8-dihydropteroate + ATP + L-glutamate → ADP + 7,8-dihydrofolate monoglutamate + H+ + phosphate  (mitochondrion)
   Genes: GN7V-48616 or GN7V-53851

23. Isopentenyl-diphosphate delta3-delta2-isomerase (IPPISOM-RXN_c)
   Isopentenyldiphosphate ⇌ DMAPP  (cytosol)
   Genes: GN7V-65186 or GN7V-40787 or GN7V-52738

24. Dimethylallyl-diphosphate:isopentenyl-diphosphate (GPPSYN-RXN_c)
   DMAPP + Isopentenyldiphosphate → geranyl diphosphate + diphosphate  (cytosol)
   Genes: GN7V-64966 or GN7V-42704 or GN7V-44331 or GN7V-45670 or GN7V-45865 or GN7V-50648 or GN7V-56020 or GN7V-60540 or GN7V-60750

25. Geranyl-diphosphate:isopentenyl-diphosphate geranyltrans-transferase (FPPSYN-RXN_c)
   Isopentenyldiphosphate + geranyl diphosphate → (2E,6E)-farnesyl diphosphate + diphosphate  (cytosol)
   Genes: GN7V-42704 or GN7V-50648 or GN7V-56020 or GN7V-60540 or GN7V-60750

26. Octaprenyl pyrophosphate synthase (RXN-8992_c)
   5 Isopentenyldiphosphate + (2E,6E)-farnesyl diphosphate → all-trans-octaprenyl diphosphate + 5 diphosphate  (cytosol)
   Genes: GN7V-62846 or GN7V-61139

27. Hydroxybenzoate octaprenyltransferase (4OHBENZOATE-OCTAPRENYLTRANSFER-RXN_c)
   4-Hydroxybenzoate + all-trans-octaprenyl diphosphate → 3-octaprenyl-4-hydroxybenzoate + diphosphate  (cytosol)

28. Isopentenyl-diphosphate delta3-delta2-isomerase (IPPISOM-RXN_p)
   Isopentenyldiphosphate ⇌ dimethylallyl diphosphate  (compartment p)
   Genes: GN7V-65186 or GN7V-40787 or GN7V-52738

29. Dimethylallyl-diphosphate:isopentenyl-diphosphate (GPPSYN-RXN_p)
   dimethylallyl diphosphate + Isopentenyldiphosphate → geranyl diphosphate + diphosphate  (compartment p)
   Genes: GN7V-64966 or GN7V-42704 or GN7V-44331 or GN7V-45670 or GN7V-45865 or GN7V-50648 or GN7V-56020 or GN7V-60540 or GN7V-60750

30. Geranyl-diphosphate:isopentenyl-diphosphate geranyltrans-transferase (FPPSYN-RXN_p)
   Isopentenyldiphosphate + geranyl diphosphate → (2E,6E)-farnesyl diphosphate + diphosphate  (compartment p)
   Genes: GN7V-42704 or GN7V-50648 or GN7V-56020 or GN7V-60540 or GN7V-60750

31. Isopentenyl-diphosphate delta3-delta2-isomerase (IPPISOM-RXN_x)
   Isopentenyldiphosphate ⇌ DMAPP  (compartment x)
   Genes: GN7V-65186 or GN7V-40787 or GN7V-52738

32. Chorismate hydroxymutase (ISOCHORSYN-RXN_c)
   chorismate ⇌ isochorismate  (cytosol)
   Genes: GN7V-46610 or GN7V-55424

33. N-(5-Phospho-beta-D-ribosyl)anthranilate ketol-isomerase (PRAISOM-RXN_p)
   N-(5-phosphoribosyl)-anthranilate ⇌ 1-(o-carboxyphenylamino)-1'-deoxyribulose 5'-phosphate  (compartment p)
   Genes: GN7V-46890 or GN7V-47929

34. 1-(2-Carboxyphenylamino)-1-deoxy-D-ribulose-5-phosphate (IGPSYN-RXN_p)
   1-(o-carboxyphenylamino)-1'-deoxyribulose 5'-phosphate + H+ → CO2 + (1S,2R)-1-C-(indol-3-yl)glycerol 3-phosphate + H2O  (compartment p)
   Genes: GN7V-47453 or GN7V-63150

35. (1S,2R)-1-C-(indol-3-yl)glycerol 3-phosphate (RXN0-2381_p)
   (1S,2R)-1-C-(indol-3-yl)glycerol 3-phosphate → D-glyceraldehyde 3-phosphate + indole  (compartment p)
   Genes: GN7V-56753 or GN7V-56577 or GN7V-63395 or GN7V-49636 or GN7V-59000 or GN7V-50066 or GN7V-43081 or GN7V-53307

36. L-Serine hydro-lyase (adding indoleglycerol-phosphate) (RXN0-2382_p)
   indole + L-Serine → L-Tryptophan + H2O  (compartment p)
   Genes: GN7V-56753 or GN7V-56577 or GN7V-63395 or GN7V-49636 or GN7V-59000 or GN7V-53307 or GN7V-43081 or GN7V-50066

37. Phosphoenolpyruvate:D-erythrose-4-phosphate (DAHPSYN-RXN_p)
   D-erythrose 4-phosphate + phosphoenolpyruvate + H2O → 3-deoxy-D-arabino-heptulosonate-7-phosphate + phosphate  (compartment p)
   Genes: GN7V-41038 or GN7V-48419 or GN7V-60346 or GN7V-63304

38. 2-Dehydro-3-deoxy-D-arabino-heptonate 7-phosphate phosphate-lyase (3-DEHYDROQUINATE-SYNTHASE-RXN_p)
   3-deoxy-D-arabino-heptulosonate-7-phosphate → 3-dehydroquinate + phosphate  (compartment p)
   Genes: GN7V-40488 or GN7V-40498

39. 3-Dehydroquinate hydro-lyase (3-DEHYDROQUINATE-DEHYDRATASE-RXN_p)
   3-dehydroquinate → 3-dehydroshikimate + H2O  (compartment p)
   Genes: GN7V-52609 or GN7V-58930 or GN7V-59393 or GN7V-63374 or GN7V-64219

40. Shikimate:NADP+ 5-oxidoreductase (SHIKIMATE-5-DEHYDROGENASE-RXN_p)
   3-dehydroshikimate + NADPH + H+ → NADP + shikimate  (compartment p)
   Genes: GN7V-58930 or GN7V-59393 or GN7V-52609 or GN7V-63374 or GN7V-64219

41. ATP:shikimate 3-phosphotransferase (SHIKIMATE-KINASE-RXN_p)
   ATP + shikimate → ADP + H+ + shikimate 3-phosphate  (compartment p)
   Genes: GN7V-65606 or GN7V-45203 or GN7V-45384 or GN7V-49437 or GN7V-60907 or GN7V-64216

42. Phosphoenolpyruvate:3-phosphoshikimate (2.5.1.19-RXN_p)
   phosphoenolpyruvate + shikimate 3-phosphate → 5-enolpyruvyl-shikimate 3-phosphate + phosphate  (compartment p)
   Genes: GN7V-40920 or GN7V-63136

43. 5-O-(1-Carboxyvinyl)-3-phosphoshikimate phosphate-lyase (CHORISMATE-SYNTHASE-RXN_p)
   5-enolpyruvyl-shikimate 3-phosphate → chorismate + phosphate  (compartment p)
   Genes: GN7V-44644 or GN7V-61495

44. Chorismate pyruvate-lyase (amino-accepting) (ANTHRANSYN-RXN_p)
   chorismate + L-glutamine → anthranilate + L-glutamate + H+ + Pyruvate  (compartment p)
   Genes: GN7V-45120 or GN7V-56903 or GN7V-56264 or GN7V-48501 or GN7V-54463 or GN7V-60775 or GN7V-64325

45. N-(5-Phospho-D-ribosyl)anthranilate:pyrophosphate (PRTRANS-RXN_p)
   N-(5-phosphoribosyl)-anthranilate + diphosphate ⇌ anthranilate + 5-phospho-α-D-ribose 1-diphosphate  (compartment p)
   Genes: GN7V-65809 or GN7V-50541

46. Chorismate pyruvatemutase (CHORISMATEMUT-RXN_p)
   chorismate ⇌ prephenate  (compartment p)
   Genes: GN7V-45275 or GN7V-45615 or GN7V-46501 or GN7V-48809 or GN7V-52517 or GN7V-54594 or GN7V-55406 or GN7V-58256 or GN7V-63093 or GN7V-64424

47. chorismate:L-glutamine aminotransferase (PABASYN-RXN_p)
   chorismate + L-glutamine → 4-amino-4-deoxychorismate + L-glutamate  (compartment p)
   Genes: GN7V-48385 or GN7V-50284

48. 4-amino-4-deoxychorismate pyruvate-lyase (ADCLY-RXN_p)
   4-amino-4-deoxychorismate → ABEE + H+ + Pyruvate  (compartment p)
   Genes: GN7V-50730 or GN7V-51044 or GN7V-53933 or GN7V-61985 or GN7V-62312